Pathway: Biosynthesis of amino acids - Lactobacillus crispatus
KEGG pathway lcr01230
Organism: Lactobacillus crispatus (Prokaryotes > Bacteria > Bacilli > Lactobacillus)
Projected from a reference pathway through KEGG orthologs, so not all of it need apply to this organism.
Class: Pathway map

[Lysine biosynthesis, acetyl-DAP pathway, aspartate => lysine (module M00525, complete in this genome)]
1) L-Aspartate => 4-Phospho-L-aspartate. ATP + L-Aspartate <=> ADP + 4-Phospho-L-aspartate (R00480, EC 2.7.2.4). Catalysed by aspartate kinase: lysC1 (LCRIS_00873), lysC2 (LCRIS_01234).
2) 4-Phospho-L-aspartate => L-Aspartate 4-semialdehyde. L-Aspartate 4-semialdehyde + Orthophosphate + NADP+ <=> 4-Phospho-L-aspartate + NADPH + H+ (R02291, EC 1.2.1.11). Catalysed by aspartate-semialdehyde dehydrogenase: asd (LCRIS_00880).
3) L-Aspartate 4-semialdehyde => (2S,4S)-4-Hydroxy-2,3,4,5-tetrahydrodipicolinate. L-Aspartate 4-semialdehyde + Pyruvate <=> (2S,4S)-4-Hydroxy-2,3,4,5-tetrahydrodipicolinate + H2O (R10147, EC 4.3.3.7). Catalysed by 4-hydroxy-tetrahydrodipicolinate synthase: dapA (LCRIS_00877).
4) (2S,4S)-4-Hydroxy-2,3,4,5-tetrahydrodipicolinate => 2,3,4,5-Tetrahydrodipicolinate. 2,3,4,5-Tetrahydrodipicolinate + NAD+ + H2O <=> (2S,4S)-4-Hydroxy-2,3,4,5-tetrahydrodipicolinate + NADH + H+ (R04198, EC 1.17.1.8). Catalysed by 4-hydroxy-tetrahydrodipicolinate reductase: dapB (LCRIS_00878). Alternatively: 2,3,4,5-Tetrahydrodipicolinate + NADP+ + H2O <=> (2S,4S)-4-Hydroxy-2,3,4,5-tetrahydrodipicolinate + NADPH + H+ (R04199, EC 1.17.1.8). Catalysed by 4-hydroxy-tetrahydrodipicolinate reductase: dapB.
5) 2,3,4,5-Tetrahydrodipicolinate => N-Acetyl-L-2-amino-6-oxopimelate. 2,3,4,5-Tetrahydrodipicolinate + Acetyl-CoA + H2O <=> N-Acetyl-L-2-amino-6-oxopimelate + CoA (R04364, EC 2.3.1.89). Catalysed by tetrahydrodipicolinate N-acetyltransferase: dapD (LCRIS_00875).
6) N-Acetyl-L-2-amino-6-oxopimelate => N6-Acetyl-LL-2,6-diaminoheptanedioate. N6-Acetyl-LL-2,6-diaminoheptanedioate + 2-Oxoglutarate <=> N-Acetyl-L-2-amino-6-oxopimelate + L-Glutamate (R04467, EC 2.6.1.-). Catalysed by aminotransferase: tyrB (LCRIS_00504), patA1 (LCRIS_00879), patA2 (LCRIS_00988).
7) N6-Acetyl-LL-2,6-diaminoheptanedioate => LL-2,6-Diaminoheptanedioate. N6-Acetyl-LL-2,6-diaminoheptanedioate + H2O <=> Acetate + LL-2,6-Diaminoheptanedioate (R02733, EC 3.5.1.47). Catalysed by N-acetyldiaminopimelate deacetylase: LCRIS_00876.
8) LL-2,6-Diaminoheptanedioate <=> meso-2,6-Diaminoheptanedioate (R02735, EC 5.1.1.7). Catalysed by diaminopimelate epimerase: dapF (LCRIS_00872).
9) meso-2,6-Diaminoheptanedioate => L-Lysine. meso-2,6-Diaminoheptanedioate <=> L-Lysine + CO2 (R00451, EC 4.1.1.20). Catalysed by diaminopimelate decarboxylase: lysA (LCRIS_00874).

[Glycolysis, core module involving three-carbon compounds (module M00002, complete in this genome)]
1) Glycerone phosphate <=> D-Glyceraldehyde 3-phosphate. D-Glyceraldehyde 3-phosphate <=> Glycerone phosphate (R01015, EC 5.3.1.1). Catalysed by triosephosphate isomerase (TIM): tpiA (LCRIS_00709).
2) D-Glyceraldehyde 3-phosphate <=> 3-Phospho-D-glyceroyl phosphate. D-Glyceraldehyde 3-phosphate + Orthophosphate + NAD+ <=> 3-Phospho-D-glyceroyl phosphate + NADH + H+ (R01061, EC 1.2.1.12). Catalysed by glyceraldehyde 3-phosphate dehydrogenase (phosphorylating): gapA (LCRIS_00707).
3) 3-Phospho-D-glyceroyl phosphate <=> 3-Phospho-D-glycerate. ATP + 3-Phospho-D-glycerate <=> ADP + 3-Phospho-D-glyceroyl phosphate (R01512, EC 2.7.2.3). Catalysed by phosphoglycerate kinase: pgk (LCRIS_00708).
4) 3-Phospho-D-glycerate <=> 2-Phospho-D-glycerate. 2-Phospho-D-glycerate <=> 3-Phospho-D-glycerate (R01518, EC 5.4.2.11). Catalysed by 2,3-bisphosphoglycerate-dependent phosphoglycerate mutase: gpmA1 (LCRIS_00190), gpmA2 (LCRIS_00340), LCRIS_01235.
5) 2-Phospho-D-glycerate <=> Phosphoenolpyruvate. 2-Phospho-D-glycerate <=> Phosphoenolpyruvate + H2O (R00658, EC 4.2.1.11). Catalysed by enolase 1/2/3: eno (LCRIS_00903).
6) Phosphoenolpyruvate => Pyruvate. ATP + Pyruvate <=> ADP + Phosphoenolpyruvate (R00200, EC 2.7.1.40). Catalysed by pyruvate kinase: pyk (LCRIS_01008).

[Threonine biosynthesis, aspartate => homoserine => threonine (module M00018, complete in this genome)]
1) L-Aspartate => 4-Phospho-L-aspartate. Reaction R00480 (lysC1, lysC2), as in step 1 of module M00525.
2) 4-Phospho-L-aspartate => L-Aspartate 4-semialdehyde. Reaction R02291 (asd), as in step 2 of module M00525.
3) L-Aspartate 4-semialdehyde => L-Homoserine. L-Homoserine + NAD+ <=> L-Aspartate 4-semialdehyde + NADH + H+ (R01773, EC 1.1.1.3). Catalysed by homoserine dehydrogenase: hom (LCRIS_01232). Alternatively: L-Homoserine + NADP+ <=> L-Aspartate 4-semialdehyde + NADPH + H+ (R01775, EC 1.1.1.3). Catalysed by homoserine dehydrogenase: hom.
4) L-Homoserine => O-Phospho-L-homoserine. ATP + L-Homoserine <=> ADP + O-Phospho-L-homoserine (R01771, EC 2.7.1.39). Catalysed by homoserine kinase: thrB (LCRIS_01231).
5) O-Phospho-L-homoserine => L-Threonine. O-Phospho-L-homoserine + H2O <=> L-Threonine + Orthophosphate (R01466, EC 4.2.3.1). Catalysed by threonine synthase: thrC (LCRIS_01233).

[Cysteine biosynthesis, methionine => cysteine (module M00609, partly present)]
1) L-Methionine => S-Adenosyl-L-methionine. Orthophosphate + Diphosphate + S-Adenosyl-L-methionine <=> ATP + L-Methionine + H2O (R00177, EC 2.5.1.6). Catalysed by S-adenosylmethionine synthetase: metK (LCRIS_01647).
2) S-Adenosyl-L-methionine => S-Adenosyl-L-homocysteine. Reaction R10404. No gene is listed for this step.
3) S-Adenosyl-L-homocysteine => S-Ribosyl-L-homocysteine. S-Adenosyl-L-homocysteine + H2O <=> S-Ribosyl-L-homocysteine + Adenine (R00194, EC 3.2.2.9). Catalysed by adenosylhomocysteine nucleosidase: mtnN (LCRIS_00839).
4) S-Ribosyl-L-homocysteine => L-Homocysteine. S-Ribosyl-L-homocysteine <=> (S)-4,5-Dihydroxypentane-2,3-dione + L-Homocysteine (R01291, EC 4.4.1.21). Catalysed by S-ribosylhomocysteine lyase: luxS (LCRIS_01799).
5) L-Homocysteine => L-Cystathionine. Reaction R10305. No gene is listed for this step.
6) L-Cystathionine => L-Cysteine. Reaction R01001. No gene is listed for this step.

[Formaldehyde assimilation, ribulose monophosphate pathway (module M00345, partly present)]
1) D-Ribulose 5-phosphate + Formaldehyde <=> D-arabino-Hex-3-ulose 6-phosphate. Reaction R05338. No gene is listed for this step.
2) D-arabino-Hex-3-ulose 6-phosphate <=> D-Fructose 6-phosphate. Reaction R05339. No gene is listed for this step.
3) D-Fructose 6-phosphate <=> D-Fructose 1,6-bisphosphate. ATP + D-Fructose 6-phosphate <=> ADP + D-Fructose 1,6-bisphosphate (R00756, EC 2.7.1.11). Catalysed by 6-phosphofructokinase 1: pfk (LCRIS_01007).
4) D-Fructose 1,6-bisphosphate <=> D-Glyceraldehyde 3-phosphate. D-Fructose 1,6-bisphosphate <=> Glycerone phosphate + D-Glyceraldehyde 3-phosphate (R01068, EC 4.1.2.13). Catalysed by fructose-bisphosphate aldolase, class II: fbaA (LCRIS_01622).

[Further reactions]
- N-Succinyl-LL-2,6-diaminoheptanedioate => LL-2,6-Diaminoheptanedioate. N-Succinyl-LL-2,6-diaminoheptanedioate + H2O <=> Succinate + LL-2,6-Diaminoheptanedioate (R02734, EC 3.5.1.18). Catalysed by succinyl-diaminopimelate desuccinylase: dapE1 (LCRIS_01383).
- L-Cystathionine => L-Homocysteine. L-Cystathionine + H2O <=> L-Homocysteine + Ammonia + Pyruvate (R01286, EC 4.4.1.13). Catalysed by cysteine-S-conjugate beta-lyase: patB (LCRIS_00748), malY (LCRIS_01424).
- D-Xylulose 5-phosphate <=> D-Ribulose 5-phosphate. D-Ribulose 5-phosphate <=> D-Xylulose 5-phosphate (R01529, EC 5.1.3.1). Catalysed by ribulose-phosphate 3-epimerase: rpe1 (LCRIS_01326), rpe2 (LCRIS_01586).
- D-Ribulose 5-phosphate <=> D-Ribose 5-phosphate. D-Ribose 5-phosphate <=> D-Ribulose 5-phosphate (R01056, EC 5.3.1.6). Catalysed by ribose 5-phosphate isomerase A: rpiA1 (LCRIS_00506), rpiA2 (LCRIS_00596), rpiA3 (LCRIS_01585).
- D-Ribose 5-phosphate => 5-Phospho-alpha-D-ribose 1-diphosphate. ATP + D-Ribose 5-phosphate <=> AMP + 5-Phospho-alpha-D-ribose 1-diphosphate (R01049, EC 2.7.6.1). Catalysed by ribose-phosphate pyrophosphokinase: prs1 (LCRIS_00122), prs2 (LCRIS_00226).
- L-Aspartate => L-Asparagine. ATP + L-Aspartate + Ammonia <=> AMP + Diphosphate + L-Asparagine (R00483, EC 6.3.1.1). Catalysed by aspartate--ammonia ligase: asnA (LCRIS_01935).
- L-Aspartate => L-Asparagine. ATP + L-Aspartate + L-Glutamine + H2O <=> AMP + Diphosphate + L-Asparagine + L-Glutamate (R00578, EC 6.3.5.4). Catalysed by asparagine synthase (glutamine-hydrolysing): asnB (LCRIS_00153).
- L-Glutamate => L-Glutamine. ATP + L-Glutamate + Ammonia <=> ADP + Orthophosphate + L-Glutamine (R00253, EC 6.3.1.2). Catalysed by glutamine synthetase: glnA (LCRIS_01451).
- Glycine <=> L-Serine. 5,10-Methylenetetrahydrofolate + Glycine + H2O <=> Tetrahydrofolate + L-Serine (R00945, EC 2.1.2.1). Catalysed by glycine hydroxymethyltransferase: glyA (LCRIS_00264).
- L-Serine => Pyruvate. L-Serine <=> Pyruvate + Ammonia (R00220, EC 4.3.1.17). Catalysed by L-serine dehydratase: sdaB (LCRIS_01380), sdaA (LCRIS_01381).

[Modules complete in this genome]
- Glycolysis, core module involving three-carbon compounds (M00002)
- PRPP biosynthesis, ribose-5P => PRPP (M00005)
- Lysine biosynthesis, acetyl-DAP pathway, aspartate => lysine (M00525)
- Threonine biosynthesis, aspartate => homoserine => threonine (M00018)
